MetaCyc:pyrimidine deoxyribonucleotides de novo biosynthesis I in an organism or community that the file does not name
Subsystem of Model Exported from COBRA Toolbox (emilpaulitz/PCM), a genome-scale metabolic model of an organism or community that the file does not name. It holds 5 reactions and 3 genes.

- Adenosine 5-triphosphate + H+, proton + dCDP <-> Adenosine 5-diphosphate + dCTP in the chloroplast. ATP:dCDP phosphotransferase (EC 2.7.4.6), encoded by At4g11010 or At4g23900 or At5g63310.
- Adenosine 5-triphosphate + H+, proton + dTDP <-> Adenosine 5-diphosphate + dTTP in the chloroplast. ATP:dTDP phosphotransferase (EC 2.7.4.6), encoded by At4g11010 or At4g23900 or At5g63310.
- Adenosine 5-triphosphate + dUDP <-> Adenosine 5-diphosphate + dUTP in the chloroplast. ATP:dUDP phosphotransferase (EC 2.7.4.6), encoded by At4g11010 or At4g23900 or At5g63310.
- H2O, water + H+, proton + dUTP -> Diphosphate, Pyrophosphate + dUMP in the chloroplast. dUTP nucleotidohydrolase (EC 3.6.1.23), no gene assigned. Evidence and GPR from Uniprot or BRENDA
- Adenosine 5-triphosphate + H+, proton + dTMP -> Adenosine 5-diphosphate + dTDP in the chloroplast. ATP:dTMP phosphotransferase (EC 2.7.4.12, 2.7.4.9), no gene assigned. Imported from aragem model, gpr from Uniprot